One subsystem of VYCS01-draft (chinnyy/Gapseq_sponge_MAGs), a genome-scale metabolic model of an organism or community that the file does not name: 3 reactions and 2 genes.

- 2-Oxoglutarate + L-Leucine <=> L-Glutamate + 4MOP in the cytosol. L-Leucine:2-oxoglutarate aminotransferase (EC 2.6.1.42), encoded by contig_1_337643_336744 or contig_1_332697_333578. KEGG R01090; MetaNetX MNXR96229.
- 2-Oxoglutarate + L-Valine <=> L-Glutamate + 3-Methyl-2-oxobutanoate in the cytosol. L-Valine:2-oxoglutarate aminotransferase (EC 2.6.1.42), encoded by contig_1_337643_336744 or contig_1_332697_333578. KEGG R01214; MetaNetX MNXR96230.
- 2-Oxoglutarate + L-Isoleucine <=> L-Glutamate + 3MOP in the cytosol. L-Isoleucine:2-oxoglutarate aminotransferase (EC 2.6.1.42), encoded by contig_1_337643_336744 or contig_1_332697_333578. KEGG R02199; MetaNetX MNXR96228.

Genes: contig_1_337643_336744, contig_1_332697_333578

Subsystem: L-isoleucine biosynthesis V